One subsystem of 2021361.5 (emmamglass/bacterialvaginosis_interactions), a genome-scale metabolic model of Bifidobacteriaceae bacterium NR017: 15 reactions and 22 genes.
The model file names no subsystems; reactions are grouped by the subsystem or pathway that their identifiers have in BiGG, VMH, KEGG or MetaCyc, so a group may be only a fragment of its pathway.
Identifiers like bcho:BcFMB_06125 are KEGG genes, often of other species, which seem to stand in for this genome's matching genes.

1. 2-Phospho-D-glycerate 2,3-phosphomutase, EC 5.4.2.1, 5.4.2.11, 5.4.2.12
   3-Phosphoglycerate ⇌ 2-Phospho-D-glycerate  (cytosol)
   Genes: bcho:BcFMB_06125 or mib:UY43_C0001G0586 or dei:C4375_07845 or nct:NMSP_1527 or gvg:HMPREF0421_20538 or bths:CNY62_11350

2. 14-3-2-protein, EC 4.2.1.11
   2-Phospho-D-glycerate ⇌ Phosphoenolpyruvate + H2O  (cytosol)
   Genes: gva:HMPREF0424_0662

3. ATP:pyruvate 2-O-phosphotransferase, EC 2.7.1.40
   ADP + Phosphoenolpyruvate + H+ ⇌ ATP + Pyruvate  (cytosol)
   Genes: gva:HMPREF0424_0607

4. (S)-Lactate:NAD+ oxidoreductase, EC 1.1.1.27
   L-Lactate + NAD ⇌ NADH + Pyruvate + H+  (cytosol)
   Genes: gva:HMPREF0424_0663

5. pyruvate dehydrogenase E1 component alpha subunit, EC 1.2.4.1, 2.2.1.6, 4.1.1.1
   Pyruvate + TPP + H+ → CO2 + 2-Hydroxyethyl-ThPP  (cytosol)
   Genes: gva:HMPREF0424_1043

6. RXN-6182, EC 5.3.1.9
   6-O-phosphonato-alpha-D-glucopyranose ⇌ 6-O-phosphonato-beta-D-fructofuranose  (cytosol)
   Genes: sniv:SFSGTM_15350 or gva:HMPREF0424_0343

7. Phosphoglucomutase, EC 5.4.2.2, 5.4.2.5
   Glucose-1-phosphate ⇌ D-glucose-6-phosphate  (cytosol)
   Genes: stur:STURON_00823 or gvh:HMPREF9231_1168

8. Glucose-6-Phosphate Isomerase, EC 5.1.3.15, 5.3.1.9
   D-glucose-6-phosphate ⇌ beta-D-Glucose 6-phosphate  (cytosol)
   Genes: sniv:SFSGTM_15350 or gva:HMPREF0424_0343

9. Glucose-6-Phosphate Isomerase, EC 5.3.1.9
   beta-D-Glucose 6-phosphate ⇌ D-fructose-6-phosphate  (cytosol)
   Genes: sniv:SFSGTM_15350 or gva:HMPREF0424_0343

10. 1,6-Diphosphofructose aldolase, EC 4.1.2.13
   1,6-di-O-phosphonato-beta-D-fructofuranose ⇌ Glycerone-phosphate + Glyceraldehyde3-phosphate  (cytosol)
   Genes: gva:HMPREF0424_0114

11. Triosephosphate Isomerase, EC 5.3.1.1
   Glyceraldehyde3-phosphate ⇌ Glycerone-phosphate  (cytosol)
   Genes: tgy:X802_05030 or gva:HMPREF0424_0907

12. 3-phosphoglyceraldehyde dehydrogenase, EC 1.2.1.12, 1.2.1.59
   NAD + Phosphate + Glyceraldehyde3-phosphate ⇌ NADH + H+ + 1,3-Bisphospho-D-glycerate  (cytosol)
   Genes: gva:HMPREF0424_0471

13. 3-PGK, EC 2.7.2.3
   ATP + 3-Phosphoglycerate ⇌ 1,3-Bisphospho-D-glycerate + ADP  (cytosol)
   Genes: dsd:GD606_04755 or gva:HMPREF0424_0908

14. Alpha-D-Glucose-1-Phosphate Phosphohydrolase, EC 3.1.3.10
   H2O + Glucose-1-phosphate → Phosphate + ALPHA-D-GLUCOSE  (cytosol)
   Genes: gvh:HMPREF9231_1023

15. ALCOHOL-DEHYDROG-RXN, EC 1.1.1.1, 1.1.1.71
   Ethanol + NAD ⇌ NADH + H+ + Acetaldehyde  (cytosol)
   Genes: gva:HMPREF0424_0254

Genes: bcho:BcFMB_06125, mib:UY43_C0001G0586, dei:C4375_07845, nct:NMSP_1527, gvg:HMPREF0421_20538, bths:CNY62_11350, sniv:SFSGTM_15350, gva:HMPREF0424_0343, gva:HMPREF0424_0662, stur:STURON_00823, gvh:HMPREF9231_1168, tgy:X802_05030, gva:HMPREF0424_0907, gva:HMPREF0424_0663, gva:HMPREF0424_0607, gva:HMPREF0424_0114, dsd:GD606_04755, gva:HMPREF0424_0908, gvh:HMPREF9231_1023, gva:HMPREF0424_0471, gva:HMPREF0424_0254, gva:HMPREF0424_1043

Subsystem: Glycolysis / Gluconeogenesis